bigModelv3.8b (SandraCastilloPriego/CarveFungi): Reactions with no subsystem (part 10 of 13)
Organism: an organism or community that the file does not name
3079 reactions.

2133. 3-hydroxyacyl-CoA dehydrogenase (1.1.1.35|1.1.1.211)
   (R)-3-hydroxy-stearoyl-CoA + NAD(1-) -> 3-oxo-stearoyl-CoA + H+ + NADH(2-)  (mitochondrion)

2134. long-chain-fatty-acid---CoA ligase (6.2.1.3)
   ATP(4-) + coenzyme A(4-) + heptanoate -> AMP(2-) + heptanoyl-CoA + diphosphate(3-)  (mitochondrion)

2135. medium-chain acyl-CoA dehydrogenase (1.3.8.7|1.3.8.8)
   heptanoyl-CoA + FAD(3-) -> (2E)-heptenoyl-CoA + FADH2(2-) + H+  (mitochondrion)

2136. enoyl-CoA hydratase (4.2.1.17|4.2.1.74)
   (2E)-heptenoyl-CoA + water + 2 H+ -> (R)-3-hydroxy-heptanoyl-CoA  (mitochondrion)

2137. long-chain-fatty-acid---CoA ligase (6.2.1.3)
   ATP(4-) + coenzyme A(4-) + octanoate -> AMP(2-) + octanoyl-CoA(4-) + diphosphate(3-)  (mitochondrion)

2138. medium-chain acyl-CoA dehydrogenase (1.3.8.8|1.3.8.7)
   octanoyl-CoA(4-) + FAD(3-) + H+ -> (2E)-octenoyl-CoA + FADH2(2-)  (mitochondrion)

2139. acyl-CoA hydrolase (3.1.2.2|3.1.2.20)
   water + octanoyl-CoA(4-) -> coenzyme A(4-) + H+ + octanoate  (mitochondrion)

2140. long-chain-fatty-acid---CoA ligase (6.2.1.3)
   ATP(4-) + coenzyme A(4-) + nooate -> AMP(2-) + nooyl-CoA + diphosphate(3-)  (mitochondrion)

2141. medium-chain acyl-CoA dehydrogenase (1.3.8.8|1.3.8.7|1.3.8.9)
   nooyl-CoA + FAD(3-) + H+ -> (2E)-nonenoyl-CoA + FADH2(2-)  (mitochondrion)

2142. Glutarate:CoA ligase (ADP-forming) (6.2.1.6)
   ATP(4-) + coenzyme A(4-) + glutarate(2-) -> ADP(3-) + glutaryl-CoA(5-) + hydrogenphosphate  (mitochondrion)

2143. glutaryl-CoA:electron-transfer flavoprotein 2.3-oxidoreductase (decarboxylating) (1.3.8.6)
   FAD(3-) + glutaryl-CoA(5-) + 2 H+ -> (2E)-crotonoyl-CoA + carbon dioxide + FADH2(2-)  (mitochondrion)

2144. acyl-coa hydrolase (3.1.2.20)
   glutaryl-CoA(5-) + water -> coenzyme A(4-) + glutarate(2-) + H+  (mitochondrion)

2145. (2.3.1.7)
   L-carnitine + propionyl-CoA(4-) <-> coenzyme A(4-) + O-propanoylcarnitine  (mitochondrion)

2146. carnitne shuttle transport of (6Z,9Z,12Z)-octadecatrienoyl-CoA
   (6Z,9Z,12Z)-octadecatrienoyl-Carnitine + coenzyme A(4-) <-> (6Z,9Z,12Z)-octadecatrienoyl-CoA + L-carnitine  (mitochondrion)

2147. (4Z)-Octenoyl-CoA transport
   (4Z)-Octenoyl-carnitine + coenzyme A(4-) <-> (4Z)-octenoyl-CoA + L-carnitine  (mitochondrion)

2148. short-chain acyl-CoA dehydrogenase (1.3.8.1)
   (4Z)-octenoyl-CoA + FAD(3-) -> (2E,4Z)-octadienoyl-CoA + FADH2(2-)  (mitochondrion)

2149. Delta3-Delta2-enoyl-CoA isomerase (5.3.3.8)
   (3E,5Z)-octadienoyl-CoA <-> (2E,4Z)-octadienoyl-CoA  (mitochondrion)

2150. short-chain acyl-CoA dehydrogenase (1.3.8.1)
   (6Z,9Z,12Z)-octadecatrienoyl-CoA + FAD(3-) -> (2E,6Z,9Z,12Z)-octadecatetraenoyl-CoA + FADH2(2-)  (mitochondrion)

2151. enoyl-CoA hydratase (4.2.1.17)
   (2E,6Z,9Z,12Z)-octadecatetraenoyl-CoA + water -> 3-hydroxy-(6Z,9Z,12Z)-octadecatrienoyl-CoA + 2 H+  (mitochondrion)

2152. NAD+ oxidoreductase (1.1.1.31|1.1.1.35)
   3-hydroxy-(6Z,9Z,12Z)-octadecatrienoyl-CoA + NAD(1-) + H+ -> 3-keto-(6Z,9Z,12Z)-octadecatrienoyl-CoA + NADH(2-)  (mitochondrion)

2153. 3-ketoacyl-CoA thiolase (2.3.1.16)
   3-keto-(6Z,9Z,12Z)-octadecatrienoyl-CoA + coenzyme A(4-) + 2 H+ -> acetyl-CoA(4-) + (4Z,7Z,10Z)-hexadecatrienoyl-CoA  (mitochondrion)

2154. short-chain acyl-CoA dehydrogenase (1.3.8.1)
   (4Z,7Z,10Z)-hexadecatrienoyl-CoA + FAD(3-) -> (2E,4Z,7Z,10Z)-hexadecatetraenoyl-CoA + FADH2(2-)  (mitochondrion)

2155. enoyl-CoA hydratase (4.2.1.17|4.2.1.74)
   (2E,4Z,7Z,10Z)-hexadecatetraenoyl-CoA + water -> 3-oxo-(2E,4Z,7Z,10Z)-hexadecatetraenoyl-CoA + 2 H+  (mitochondrion)

2156. 3-hydroxyacyl-CoA dehydrogenase (1.1.1.35|1.1.1.211)
   3-oxo-(2E,4Z,7Z,10Z)-hexadecatetraenoyl-CoA + NAD(1-) -> (R)-3-hydroxy-(2E,4Z,7Z,10Z)-hexadecatetraenoyl-CoA  (mitochondrion)

2157. carnitne shuttle transport of (2E)-butenoyl-CoA
   (2E)-crotonoyl-carnitine + coenzyme A(4-) -> (2E)-crotonoyl-CoA + L-carnitine  (mitochondrion)

2158. carnitne shuttle transport of (9Z,12Z)-hexadecadienoy
   (9Z,12Z)-hexadecadienoyl-carnitine + coenzyme A(4-) -> (9Z,12Z)-hexadecadienoyl-CoA + L-carnitine  (mitochondrion)

2159. short-chain acyl-CoA dehydrogenase (1.3.8.1)
   (9Z,12Z)-hexadecadienoyl-CoA + FAD(3-) -> (2E,9Z,12Z)-hexadecatrienoyl-CoA + FADH2(2-)  (mitochondrion)

2160. enoyl-CoA hydratase (4.2.1.17)
   (2E,9Z,12Z)-hexadecatrienoyl-CoA + water -> 3-hydroxy-(9Z,12Z)-hexadecadienoyl-CoA + 2 H+  (mitochondrion)

2161. NAD+ oxidoreductase (1.1.1.31|1.1.1.35)
   3-hydroxy-(9Z,12Z)-hexadecadienoyl-CoA + NAD(1-) + H+ -> 3-oxo-(9Z,12Z)-hexadecadienoyl-CoA + NADH(2-)  (mitochondrion)

2162. 3-ketoacyl-CoA thiolase (2.3.1.16)
   3-oxo-(9Z,12Z)-hexadecadienoyl-CoA + coenzyme A(4-) + 2 H+ -> acetyl-CoA(4-) + (7Z,10Z)-tetradecadienoyl-CoA  (mitochondrion)

2163. short-chain acyl-CoA dehydrogenase (1.3.8.1)
   (7Z,10Z)-tetradecadienoyl-CoA + FAD(3-) -> (2E,7Z,10Z)-tetradecatrienoyl-CoA + FADH2(2-)  (mitochondrion)

2164. enoyl-CoA hydratase (4.2.1.17)
   (2E,7Z,10Z)-tetradecatrienoyl-CoA + water -> 3-hydroxy-(7Z,10Z)-tetradecadienoyl-CoA + 2 H+  (mitochondrion)

2165. NAD+ oxidoreductase (1.1.1.31|1.1.1.35)
   3-hydroxy-(7Z,10Z)-tetradecadienoyl-CoA + NAD(1-) + H+ -> 3-oxo-(7Z,10Z)-tetradecadienoyl-CoA + NADH(2-)  (mitochondrion)

2166. 3-ketoacyl-CoA thiolase (2.3.1.16)
   3-oxo-(7Z,10Z)-tetradecadienoyl-CoA + coenzyme A(4-) + 2 H+ -> acetyl-CoA(4-) + (5Z,8Z)-dodecadienoyl-CoA  (mitochondrion)

2167. short-chain acyl-CoA dehydrogenase (1.3.8.1)
   (5Z,8Z)-dodecadienoyl-CoA + FAD(3-) -> (2E,5Z,8Z)-dodecatrienoyl-CoA + FADH2(2-)  (mitochondrion)

2168. enoyl-CoA hydratase (4.2.1.17)
   (2E,5Z,8Z)-dodecatrienoyl-CoA + water -> 3-hydroxy-(5Z,8Z)-dodecadienoyl-CoA + 2 H+  (mitochondrion)

2169. NAD+ oxidoreductase (1.1.1.31|1.1.1.35)
   3-hydroxy-(5Z,8Z)-dodecadienoyl-CoA + NAD(1-) + H+ -> 3-oxo-(5Z,8Z)-dodecadienoyl-CoA + NADH(2-)  (mitochondrion)

2170. 3-ketoacyl-CoA thiolase (2.3.1.16)
   3-oxo-(5Z,8Z)-dodecadienoyl-CoA + coenzyme A(4-) + 2 H+ -> acetyl-CoA(4-) + (3Z,6Z)-decadienoyl-CoA  (mitochondrion)

2171. Delta3-Delta2-enoyl-CoA isomerase (5.3.3.8)
   (3Z,6Z)-decadienoyl-CoA <-> (2E,6Z)-decadienoyl-CoA  (mitochondrion)

2172. enoyl-CoA hydratase (4.2.1.17)
   (2E,6Z)-decadienoyl-CoA + water -> 3-hydroxy-(6Z)-decadienoyl-CoA + 2 H+  (mitochondrion)

2173. NAD+ oxidoreductase (1.1.1.31|1.1.1.35)
   3-hydroxy-(6Z)-decadienoyl-CoA + NAD(1-) + H+ -> 3-oxo-(6Z)-decadienoyl-CoA + NADH(2-)  (mitochondrion)

2174. 3-ketoacyl-CoA thiolase (2.3.1.16)
   3-oxo-(6Z)-decadienoyl-CoA + coenzyme A(4-) + 2 H+ -> acetyl-CoA(4-) + (4Z)-octenoyl-CoA  (mitochondrion)

2175. succinyl-CoA:3-hydroxy-3-methylglutarate CoA-transferase (2.8.3.13)
   glutarate(2-) + succinyl-CoA -> glutaryl-CoA(5-) + succinate(2-)  (mitochondrion)

2176. alcohol acyltransferase (octanoyl-CoA)
   ethanol + octanoyl-CoA(4-) -> ethyl octanoate + coenzyme A(4-)  (mitochondrion)

2177. alcohol acyltransferase (butyryl-CoA)
   ethanol + butyryl-CoA(4-) -> ethyl butanoate + coenzyme A(4-)  (mitochondrion)

2178. alcohol acyltransferase (hexanoyl-CoA)
   ethanol + hexanoyl-CoA(4-) -> ethyl hexanoate + coenzyme A(4-)  (mitochondrion)

2179. R02990
   succinyl-CoA + 3-oxoadipate(2-) -> 3-oxoadipyl-CoA(5-) + succinate(2-)  (mitochondrion)

2180. 3-hydroxypimeloyl-CoA:NAD+ oxidoreductase (1.1.1.35|1.1.1.211)
   (E)-3-phenyl-3-hydroxy-propanoic acid + NAD(1-) -> (E)-3-phenyl-3-keto-propanoic acid + NADH(2-)  (mitochondrion)

2181. (S)-malate:NAD+ oxidoreductase (decarboxylating) (1.1.1.38|1.1.1.39)
   (S)-malate + NAD(1-) -> carbon dioxide + NADH(2-) + pyruvate  (mitochondrion)

2182. (1R.2S)-1-hydroxybutane-1.2.4-tricarboxylate:NAD+ oxidoreductase (decarboxylating);homoisocitrate:NAD+ oxidoreductase (decarboxylating) (1.1.1.87|1.1.1.286)
   (-)-homoisocitrate(3-) + NAD(1-) -> 2-oxoadipate(2-) + carbon dioxide + NADH(2-)  (mitochondrion)

2183. Aminotransferase (LYS9)
   2-oxoadipate(2-) + L-glutamate <-> L-2-aminoadipate(1-) + 2-oxoglutarate  (mitochondrion)

2184. formate:NAD+ oxidoreductase (1.2.1.2|1.17.1.9)
   formate + NAD(1-) -> carbon dioxide + NADH(2-)  (mitochondrion)

2185. Benzaldehyde:NAD+ oxidoreductase (1.2.1.28)
   benzaldehyde + water + NAD(1-) -> benzoate(1-) + 2 H+ + NADH(2-)  (mitochondrion)

2186. (S)-Methylmalonate semialdehyde:NAD+ oxidoreductase (1.2.1.3)
   (S)-methylmalonate semialdehyde + NAD(1-) + water -> methylmalonate + NADH(2-) + 2 H+  (mitochondrion)

2187. Indole-3-acetaldehyde:NAD+ oxidoreductase (1.2.1.3)
   water + indol-3-ylacetaldehyde + NAD(1-) -> 2 H+ + indole-3-acetate + NADH(2-)  (mitochondrion)

2188. Imidazole acetaldehyde:NAD+ oxidoreductase (1.2.1.3)
   water + imidazole acetaldehyde + NAD(1-) -> imidazol-4-ylacetate + 2 H+ + NADH(2-)  (mitochondrion)

2189. D-Glyceraldehyde:NAD+ oxidoreductase (1.2.1.3)
   D-glyceraldehyde + water + NAD(1-) -> D-glycerate + 2 H+ + NADH(2-)  (mitochondrion)

2190. 4-Aminobutyraldehyde:NAD+ oxidoreductase(1.2.1.3|1.2.1.19|1.2.1.-)
   4-ammoniobutanal + water + NAD(1-) -> 4-aminobutanoate + 3 H+ + NADH(2-)  (mitochondrion)

2191. Acetaldehyde:NAD+ oxidoreductase (1.2.1.3|1.2.1.5)
   acetaldehyde + water + NAD(1-) -> acetate + 2 H+ + NADH(2-)  (mitochondrion)

2192. 3-aminopropanal:NAD+ oxidoreductase (1.2.1.3|1.2.1.5|1.2.1.19)
   3-aminopropanal + water + NAD(1-) -> beta-alanine zwitterion + H+ + NADH(2-)  (mitochondrion)

2193. 4-Hydroxyphenylacetaldehyde:NAD+ oxidoreductase (1.2.1.5|1.2.1.29|1.2.1.53)
   (4-hydroxyphenyl)acetaldehyde + water + NAD(1-) -> (4-hydroxyphenyl)acetate + 2 H+ + NADH(2-)  (mitochondrion)

2194. Phenylacetaldehyde:NAD+ oxidoreductase (1.2.1.5|1.2.1.39)
   water + NAD(1-) + phenylacetaldehyde -> 2 H+ + NADH(2-) + phenylacetate  (mitochondrion)

2195. N6-(L-1.3-Dicarboxypropyl)-L-lysine:NAD+ oxidoreductase;N6-(L-1.3-Dicarboxypropyl)-L-lysine:NAD+ oxidoreductase (L-glutamate-forming) (1.5.1.9)
   water + NAD(1-) + L-saccharopinate -> L-2-aminoadipate 6-semialdehyde + L-glutamate + H+ + NADH(2-)  (mitochondrion)

2196. 1.1.1.30
   (R)-3-hydroxybutyrate + NAD(1-) -> acetoacetate + H+ + NADH(2-)  (mitochondrion)

2197. N4-acetylaminobutanal:NAD+ oxidoreductase
   4-acetamidobutanal + NAD(1-) + water -> 4-acetamidobutanoate + NADH(2-) + H+  (mitochondrion)

2198. P5C dehydrogenase (PUT2)
   (S)-1-pyrroline-5-carboxylate + NAD(1-) + 2 water -> L-glutamate + NADH(2-) + H+  (mitochondrion)

2199. 2.4-dienoyl-CoA reductase (NADPH) (1.3.1.34)
   (2E,4Z)-tetradecadienoyl-CoA + NADPH(4-) + H+ -> (3E)-tetradecenoyl-CoA + NADP(3-)  (mitochondrion)

2200. Delta3-Delta2-enoyl-CoA isomerase (5.3.3.8)
   (3E)-tetradecenoyl-CoA <-> (2E)-tetradecenoyl-CoA  (mitochondrion)

2201. dihydrofolate:NADP+ oxidoreductase (1.5.1.3)
   folate(2-) + H+ + NADPH(4-) -> dihydrofolate(2-) + NADP(3-)  (mitochondrion)

2202. 5.6.7.8-tetrahydrofolate:NADP+ oxidoreductase (1.5.1.3)
   folate(2-) + 2 H+ + 2 NADPH(4-) -> 2 NADP(3-) + (6S)-5,6,7,8-tetrahydrofolate  (mitochondrion)

2203. Formate:tetrahydrofolate ligase (ADP-forming) (6.3.4.3)
   ATP(4-) + formate + (6S)-5,6,7,8-tetrahydrofolate -> 10-formyltetrahydrofolate(2-) + ADP(3-) + hydrogenphosphate  (mitochondrion)

2204. 10-Formyltetrahydrofolate amidohydrolase (3.5.1.10)
   10-formyltetrahydrofolate(2-) + water -> formate + H+ + (6S)-5,6,7,8-tetrahydrofolate  (mitochondrion)

2205. NADPH:ferricytochrome oxidoreductase (1.6.2.4)
   ferricytochrome c + 2 NADPH(4-) -> ferrocytochrome c + H+ + 2 NADP(3-)  (mitochondrion)

2206. ferrocytochrome-c:hydrogen-peroxide oxidoreductase (1.11.1.5)
   2 ferrocytochrome c + hydrogen peroxide -> 2 ferricytochrome c + 2 water  (mitochondrion)

2207. L-lactate dehydrogenase (cytochrome) (1.1.2.3)
   2 ferricytochrome c + (S)-lactate -> 2 ferrocytochrome c + pyruvate  (mitochondrion)

2208. Complex IV - Ferrocytochrome-c:oxygen oxidoreductase (1.7.2.1|1.9.3.1)
   4 ferrocytochrome c + 8 H+ + dioxygen -> 4 ferricytochrome c + 2 water + 4 H+  (mitochondrion)

2209. D-lactate dehydrogenase (cytochrome) (1.1.2.4)
   2 ferricytochrome c + (R)-lactate -> 2 ferrocytochrome c + pyruvate  (mitochondrion)

2210. Cytochrome c apocytochrome-c-lyase (4.4.1.17)
   ferroheme b <-> ferrocytochrome c  (mitochondrion)

2211. Complex III (7.1.1.8)
   2 ferricytochrome c + 4 H+ + ubiquinol-6 -> 2 ferrocytochrome c + 4 H+ + ubiquinone-6  (mitochondrion)

2212. glutathione:NADP+ oxidoreductase (1.8.1.7)
   oxidized glutathione + H+ + NADPH(4-) -> 2 reduced glutathione + NADP(3-)  (mitochondrion)

2213. glutathione:hydrogen-peroxide oxidoreductase (1.11.1.9)
   2 reduced glutathione + hydrogen peroxide -> oxidized glutathione + 2 water  (mitochondrion)

2214. NADPH:oxidized-thioredoxin oxidoreductase (1.8.1.9)
   NADPH(4-) + oxidized thioredoxin -> H+ + NADP(3-) + reduced thioredoxin  (mitochondrion)

2215. GTP 3',8-cyclase [(8S)-3',8-cyclo-7,8-dihydroguanosine 5'-triphosphate-forming]
   GTP(4-) + S-adenosyl-L-methionine zwitterion + NADPH(4-) -> (8S)-3',8-cyclo-7,8-dihydroguanosine 5'-triphosphate + 5'-deoxyadenosine + L-methionine zwitterion + NADP(3-)  (mitochondrion)

2216. Delta3-Delta2-enoyl-CoA isomerase (5.3.3.8)
   (2E,5Z)-tetradecadienoyl-CoA <-> (3E,5Z)-tetradecadienoyl-CoA  (mitochondrion)

2217. Delta3-Delta2-enoyl-CoA isomerase (5.3.3.8)
   (3E,5Z)-tetradecadienoyl-CoA + 2 H+ <-> (2E,4Z)-tetradecadienoyl-CoA  (mitochondrion)

2218. (2E,4Z)-tetradecadienoyl-CoA transport
   (2E,4Z)-tetradecadienoyl-CoA <-> 2E,4E-tetradecadienoic acid  (mitochondrion)

2219. L-proline:quinone oxidoreductase
   L-proline zwitterion + ubiquinone-6 -> (S)-1-pyrroline-5-carboxylate + ubiquinol-6 + H+  (mitochondrion)

2220. Delta3-Delta2-enoyl-CoA isomerase (5.3.3.8)
   (2E,5Z)-dodecadienoyl-CoA <-> (3E,5Z)-dodecadienoyl-CoA  (mitochondrion)

2221. Delta3-Delta2-enoyl-CoA isomerase (5.3.3.8)
   (3E,5Z)-dodecadienoyl-CoA <-> (2E,4Z)-dodecadienoyl-CoA  (mitochondrion)

2222. Delta3-Delta2-enoyl-CoA isomerase (5.3.3.8)
   (2E,5Z,8Z)-tetradecatrienoyl-CoA <-> (3E,5Z,8Z)-tetradecatrienoyl-CoA  (mitochondrion)

2223. Delta3-Delta2-enoyl-CoA isomerase (5.3.3.8)
   (3E,5Z,8Z)-tetradecatrienoyl-CoA <-> (2E,4Z,8Z)-tetradecatrienoyl-CoA  (mitochondrion)

2224. (2E,4Z,8Z)-tetradecatrienoyl-CoA transport
   (2E,4Z,8Z)-tetradecatrienoyl-CoA <-> tetradecatrienoic acid  (mitochondrion)

2225. (S)-malate hydro-lyase (fumarate-forming) (4.2.1.2)
   fumarate(2-) + water -> (S)-malate  (mitochondrion)

2226. L-cysteine:[enzyme]-cysteine sulfurtransferase
   Sulfur-carrier protein + L-cysteine zwitterion -> [Enzyme]-S-sulfanylcysteine + L-alanine zwitterion + H+  (mitochondrion)

2227. pimeloyl-[acyl-carrier protein]-methyl-ester hydrolase
   pimelate-methylester-[acp] + water <-> pimeloyl-[acp] + methanol  (mitochondrion)

2228. Delta3-Delta2-enoyl-CoA isomerase (5.3.3.8)
   (2E,5Z)-octadienoyl-CoA <-> (3E,5Z)-octadienoyl-CoA  (mitochondrion)

2229. Delta3-Delta2-enoyl-CoA isomerase (5.3.3.8)
   (2E,5Z,8Z,11Z)-tetradecatetraenoyl-CoA <-> (3E,5Z,8Z,11Z)-tetradecatetraenoyl-CoA + H+  (mitochondrion)

2230. Delta3-Delta2-enoyl-CoA isomerase (5.3.3.8)
   (3E,5Z,8Z,11Z)-tetradecatetraenoyl-CoA <-> (2E,4Z,8Z,11Z)-tetradecatetraenoyl-CoA  (mitochondrion)

2231. beta-ketoacyl synthetase (2.3.1.41)
   octanoyl-[acp] + malonyl-[acp] + H+ -> 3-oxo-decanoyl-[acp] + holo-[acp] + carbon dioxide  (mitochondrion)

2232. Tetradecanoyl-[acyl-carrier protein]:malonyl-[acyl-carrier-protein] C-acyltransferase (decarboxylating) (2.3.1.86)
   tetradecanoyl-[acp] + malonyl-[acp] + H+ -> 3-oxo-hexadecanoyl-[acp] + holo-[acp] + carbon dioxide  (mitochondrion)

2233. ATP:glycerol 3-phosphotransferase (2.7.1.30)
   ATP(4-) + glycerol -> ADP(3-) + sn-glycerol 3-phosphate(2-) + H+  (mitochondrion)

2234. UMP/CMP kinase (2.7.4.14|2.7.4.4)
   ATP(4-) + UMP(2-) -> ADP(3-) + UDP(3-)  (mitochondrion)

2235. ATP:GDP phosphotransferase (2.7.4.6)
   ATP(4-) + GDP(3-) -> ADP(3-) + GTP(4-)  (mitochondrion)

2236. (3.6.1.5|3.6.5.1|3.6.5.2|3.6.5.3|3.6.5.4|3.6.5.5|3.6.5.6)
   GTP(4-) + water -> GDP(3-) + H+ + hydrogenphosphate  (mitochondrion)

2237. ATP:dTDP phosphotransferase (2.7.4.6)
   ATP(4-) + dTDP(3-) -> ADP(3-) + dTTP(4-)  (mitochondrion)

2238. dTTP nucleotidohydrolase (3.6.1.5)
   dTTP(4-) + water -> dTDP(3-) + H+ + hydrogenphosphate  (mitochondrion)

2239. dTDP phosphohydrolase (3.6.1.5)
   dTDP(3-) + water -> dTMP(2-) + H+ + hydrogenphosphate  (mitochondrion)

2240. ATP:GMP phosphotransferase (2.7.4.8)
   ATP(4-) + GMP(2-) -> ADP(3-) + GDP(3-)  (mitochondrion)

2241. ATP:dGMP phosphotransferase (2.7.4.8|2.7.4.12)
   ATP(4-) + dGMP(2-) -> ADP(3-) + dGDP(3-)  (mitochondrion)

2242. HCO3-:L-glutamine amido-ligase (ADP-forming. carbamate-phosphorylating) (6.3.5.5)
   2 ATP(4-) + L-glutamine zwitterion + water + hydrogencarbonate -> 2 ADP(3-) + carbamoyl phosphate(2-) + L-glutamate + 2 H+ + hydrogenphosphate  (mitochondrion)

2243. 6.3.4.-|6.3.4.16|6.3.4.10|6.3.4.11|6.3.4.15|6.3.4.9
   2 ATP(4-) + hydrogencarbonate + ammonium -> 2 ADP(3-) + carbamoyl phosphate(2-) + 2 H+ + hydrogenphosphate  (mitochondrion)

2244. CTP:phosphatidate cytidyltransferase (2.7.7.41)
   CTP(4-) + H+ + phosphatidate -> CDP-diacylglycerol(2-) + diphosphate(3-)  (mitochondrion)

2245. CDP-diacylglycerol:L-serine 3-phosphatidyltransferase (2.7.8.8)
   CDP-diacylglycerol(2-) + L-serine zwitterion -> CMP(2-) + H+ + 3-sn-phosphatidyl-L-serine(1-)  (mitochondrion)

2246. Phsophatidyl-L-serine carboxy-lyase (4.1.1.65)
   H+ + 3-sn-phosphatidyl-L-serine(1-) -> carbon dioxide + phosphatidylethanolamine zwitterion  (mitochondrion)

2247. phosphatidylethanolamine 1-acylhydrolase (3.1.1.32)
   phosphatidylethanolamine zwitterion + water -> 2-acyl-sn-glycero-3-phosphoethanolamine + fatty acid  (mitochondrion)

2248. (S)-3-hydroxy-3-methylglutaryl-CoA acetoacetate-lyase (acetyl-CoA-forming) (4.1.3.4)
   (S)-3-hydroxy-3-methylglutaryl-CoA -> acetoacetate + acetyl-CoA(4-)  (mitochondrion)

2249. Phosphatidylglycerol cholinephosphohydrolase (3.1.4.3)
   water + phosphatidylglycerol(1-) -> 1,2-diacyl-sn-glycerol + sn-glycerol 3-phosphate(2-) + H+  (mitochondrion)

2250. triacylglycerol lipase (3.1.1.3)
   1,2-diacyl-sn-glycerol + water -> 2-monoglyceride + fatty acid  (mitochondrion)

2251. artificial
   H+ + phosphatidylglycerol(1-) -> 0.7333 phosphatidylglycerol(1-) 1 gram (monounsaturated)  (mitochondrion)

2252. N2-Acetyl-L-ornithine amidohydrolase (3.5.1.16)
   N(2)-acetyl-L-ornithine zwitterion + water -> acetate + L-ornithinium(1+)  (mitochondrion)

2253. RHEA:30503
   N-acetyl-L-glutamate 5-semialdehyde + water -> acetate + L-glutamic 5-semialdehyde zwitterion + H+  (mitochondrion)

2254. ubiquinol:oxygen oxidoreductase (H+-transporting)(1.10.3.10|1.10.3.11)
   dioxygen + 2 ubiquinol-6 -> 2 water + 2 ubiquinone-6  (mitochondrion)

2255. protoporphyrinogen-IX:oxygen oxidoreductase (1.3.3.4)
   3 dioxygen + protoporphyrinogen(2-) -> 3 hydrogen peroxide + protoporphyrin(2-)  (mitochondrion)

2256. protoheme ferro-lyase (protoporphyrin-forming) (4.99.1.1)
   iron(2+) + protoporphyrin(2-) -> 2 H+ + ferroheme b  (mitochondrion)

2257. (2.5.1.-)
   2-trans,6-trans-farnesyl diphosphate(3-) + water + ferroheme b + 2 H+ -> heme O + diphosphate(3-)  (mitochondrion)

2258. 2.5.1.141
   2-trans,6-trans-farnesyl diphosphate(3-) + water + ferroheme b -> diphosphate(3-) + Fe(II)-heme o  (mitochondrion)

2259. 4.98.1.1
   2 H+ + ferroheme b -> iron(2+) + protoporphyrin(2-)  (mitochondrion)

2260. Pyridoxamine:oxygen oxidoreductase (deaminating) (1.4.3.5)
   pyridoxaminium(1+) + water + dioxygen -> pyridoxal + ammonium + hydrogen peroxide  (mitochondrion)

2261. Pyridoxine 5-phosphate:oxygen oxidoreductase (1.4.3.5)
   dioxygen + pyridoxine 5'-phosphate(2-) -> hydrogen peroxide + pyridoxal 5'-phosphate(2-)  (mitochondrion)

2262. Pyridoxamine-5'-phosphate:oxygen oxidoreductase (deaminating) (1.4.3.5)
   water + dioxygen + pyridoxamine 5'-phosphate(1-) -> hydrogen peroxide + ammonium + pyridoxal 5'-phosphate(2-)  (mitochondrion)

2263. 1.8.3.-|1.8.3.1
   water + dioxygen + sulfite -> hydrogen peroxide + sulfate  (mitochondrion)

2264. hydrogen-peroxide:hydrogen-peroxide oxidoreductase (1.11.1.6|1.11.1.21)
   2 hydrogen peroxide -> 2 water + dioxygen  (peroxisome)

2265. Methanol:oxygen oxidereductase (1.1.3.13)
   methanol + dioxygen -> formaldehyde + hydrogen peroxide  (peroxisome)

2266. S-(hydroxymethyl)glutathione formaldehyde-lyase (glutathione-forming)(4.4.1.22)
   formaldehyde + reduced glutathione -> S-(hydroxymethyl)glutathione(1-) + H+  (peroxisome)

2267. 2.2.1.3
   D-xylulose 5-phosphate + formaldehyde -> D-glyceraldehyde 3-phosphate(2-) + dihydroxyacetone  (peroxisome)

2268. glycolate:oxygen 2-oxidoreductase (1.1.3.15)
   glycolate(1-) + dioxygen -> glyoxylate + hydrogen peroxide  (peroxisome)

2269. acetyl-CoA:glyoxylate C-acetyltransferase (thioester-hydrolysing. carboxymethyl-forming);L-Malate glyoxylate-lyase (CoA-acetylating) (2.3.3.9)
   acetyl-CoA(4-) + glyoxylate + water -> coenzyme A(4-) + H+ + (S)-malate  (peroxisome)

2270. 3-ketoacyl-CoA thiolase (2.3.1.16)
   3-oxo-(10Z)-heptadecenoyl-CoA + coenzyme A(4-) <-> acetyl-CoA(4-) + (8Z)-pentadecenoyl-CoA  (peroxisome)

2271. acyl-CoA oxidase (1.3.3.6)
   (8Z)-pentadecenoyl-CoA + dioxygen -> (2E,8Z)-pentadecadienoyl-CoA + hydrogen peroxide  (peroxisome)

2272. enoyl-CoA hydratase (4.2.1.17|4.2.1.74)
   (2E,8Z)-pentadecadienoyl-CoA + water -> (R)-3-hydroxy-(8Z)-pentadecenoyl-CoA  (peroxisome)

2273. 3-hydroxyacyl-CoA dehydrogenase (1.1.1.35|1.1.1.211)
   (R)-3-hydroxy-(8Z)-pentadecenoyl-CoA + NAD(1-) -> 3-oxo-(8Z)-pentadecenoyl-CoA + NADH(2-) + H+  (peroxisome)

2274. 3-ketoacyl-CoA thiolase (2.3.1.16)
   3-oxo-(8Z)-pentadecenoyl-CoA + coenzyme A(4-) + 2 H+ <-> acetyl-CoA(4-) + (6Z)-tridecenoyl-CoA  (peroxisome)

2275. acyl-CoA oxidase (1.3.3.6)
   (6Z)-tridecenoyl-CoA + dioxygen -> (2E,6Z)-tridecadienoyl-CoA + hydrogen peroxide + 2 H+  (peroxisome)

2276. enoyl-CoA hydratase (4.2.1.17|4.2.1.74)
   (2E,6Z)-tridecadienoyl-CoA + water + 2 H+ -> (R)-3-hydroxy-(6Z)-tridecenoyl-CoA  (peroxisome)

2277. 3-hydroxyacyl-CoA dehydrogenase (1.1.1.35|1.1.1.211)
   (R)-3-hydroxy-(6Z)-tridecenoyl-CoA + NAD(1-) -> 3-oxo-(6Z)-tridecenoyl-CoA + NADH(2-) + 3 H+  (peroxisome)

2278. 3-ketoacyl-CoA thiolase (2.3.1.16)
   3-oxo-(6Z)-tridecenoyl-CoA + coenzyme A(4-) <-> acetyl-CoA(4-) + (4Z)-undecenoyl-CoA  (peroxisome)

2279. acyl-CoA oxidase (1.3.3.6)
   (4Z)-undecenoyl-CoA + dioxygen -> (2E,4Z)-undecadienoyl-CoA + hydrogen peroxide  (peroxisome)

2280. 2.4-dienoyl-CoA reductase (NADPH) (1.3.1.34)
   (2E,4Z)-undecadienoyl-CoA + NADPH(4-) + H+ -> (3E)-undecenoyl-CoA + NADP(3-)  (peroxisome)

2281. Delta3-Delta2-enoyl-CoA isomerase (5.3.3.8)
   (3E)-undecenoyl-CoA <-> (2E)-undecenoyl-CoA  (peroxisome)

2282. enoyl-CoA hydratase (4.2.1.17|4.2.1.74)
   (2E)-undecenoyl-CoA + water -> (R)-3-hydroxy-undecanoyl-CoA  (peroxisome)

2283. 3-hydroxyacyl-CoA dehydrogenase (1.1.1.35|1.1.1.211)
   (R)-3-hydroxy-undecanoyl-CoA + NAD(1-) -> 3-oxo-undecanoyl-CoA + NADH(2-) + H+  (peroxisome)

2284. 3-ketoacyl-CoA thiolase (2.3.1.16)
   3-oxo-undecanoyl-CoA + coenzyme A(4-) -> acetyl-CoA(4-) + nooyl-CoA  (peroxisome)

2285. 3-ketoacyl-CoA thiolase (2.3.1.16)
   3-oxo-(4E)-undecenoyl-CoA + coenzyme A(4-) <-> acetyl-CoA(4-) + (2E)-nonenoyl-CoA + 2 H+  (peroxisome)

2286. enoyl-CoA hydratase (4.2.1.17|4.2.1.74)
   (2E)-nonenoyl-CoA + water -> (R)-3-hydroxy-nooyl-CoA  (peroxisome)

2287. 3-hydroxyacyl-CoA dehydrogenase (1.1.1.35|1.1.1.211)
   (R)-3-hydroxy-nooyl-CoA + NAD(1-) -> 3-oxo-nooyl-CoA + NADH(2-) + H+  (peroxisome)

2288. 3-ketoacyl-CoA thiolase (2.3.1.16)
   3-oxo-nooyl-CoA + coenzyme A(4-) -> acetyl-CoA(4-) + heptanoyl-CoA  (peroxisome)

2289. 3-ketoacyl-CoA thiolase (2.3.1.16)
   2-methylacetoacetyl-CoA + coenzyme A(4-) <-> acetyl-CoA(4-) + propionyl-CoA(4-)  (peroxisome)

2290. (2.3.1.57)
   acetyl-CoA(4-) + spermine(4+) -> N(1)-acetylsperminium(3+) + coenzyme A(4-) + H+  (peroxisome)

2291. non-specific polyamine oxidase (1.5.3.17)
   N(1)-acetylsperminium(3+) + water + dioxygen <-> N(1)-acetylspermidinium(2+) + 3-aminopropanal + hydrogen peroxide + H+  (peroxisome)

2292. 3-ketoacyl-CoA thiolase (2.3.1.16)
   3-oxo-(9Z)-tetradecenoyl-CoA + coenzyme A(4-) -> acetyl-CoA(4-) + (7Z)-dodecenoyl-CoA  (peroxisome)

2293. acyl-CoA oxidase (1.3.3.6)
   (7Z)-dodecenoyl-CoA + dioxygen + 2 H+ -> (2E,7Z)-dodecadienoyl-CoA + hydrogen peroxide  (peroxisome)

2294. enoyl-CoA hydratase (4.2.1.17|4.2.1.74)
   (2E,7Z)-dodecadienoyl-CoA + water -> (R)-3-hydroxy-(7Z)-dodecenoyl-CoA  (peroxisome)

2295. 3-hydroxyacyl-CoA dehydrogenase (1.1.1.35|1.1.1.211)
   (R)-3-hydroxy-(7Z)-dodecenoyl-CoA + NAD(1-) -> 3-oxo-(7Z)-dodecenoyl-CoA + H+ + NADH(2-)  (peroxisome)

2296. 3-ketoacyl-CoA thiolase (2.3.1.16)
   3-oxo-(7Z)-dodecenoyl-CoA + coenzyme A(4-) + 2 H+ -> acetyl-CoA(4-) + (5Z)-decenoyl-CoA  (peroxisome)

2297. acyl-CoA oxidase (1.3.3.6)
   (5Z)-decenoyl-CoA + dioxygen -> (2E,5Z)-decadienoyl-CoA + hydrogen peroxide + 2 H+  (peroxisome)

2298. enoyl-CoA hydratase (4.2.1.17|4.2.1.74)
   (2E,5Z)-decadienoyl-CoA + water + 2 H+ -> (R)-3-hydroxy-(5Z)-decenoyl-CoA  (peroxisome)

2299. 3-hydroxyacyl-CoA dehydrogenase (1.1.1.35|1.1.1.211)
   (R)-3-hydroxy-(5Z)-decenoyl-CoA + NAD(1-) -> 3-oxo-(5Z)-decenoyl-CoA + 3 H+ + NADH(2-)  (peroxisome)

2300. 3-ketoacyl-CoA thiolase (2.3.1.16)
   3-oxo-(5Z)-decenoyl-CoA + coenzyme A(4-) -> acetyl-CoA(4-) + (3Z)-octenoyl-CoA  (peroxisome)

2301. palmitoyl-CoA hydrolase (3.1.2.2|3.1.2.22)
   (3Z)-octenoyl-CoA + water -> (3Z)-octenoate + coenzyme A(4-) + H+  (peroxisome)

2302. long-chain-fatty-acid:CoA ligase (AMP-forming) (6.2.1.3)
   ATP(4-) + coenzyme A(4-) + (3Z)-octenoate -> AMP(2-) + (3Z)-octenoyl-CoA + diphosphate(3-)  (peroxisome)

2303. Delta3-Delta2-enoyl-CoA isomerase (5.3.3.8)
   (3Z)-octenoyl-CoA <-> (2E)-octenoyl-CoA  (peroxisome)

2304. enoyl-CoA hydratase (4.2.1.17|4.2.1.74)
   (2E)-octenoyl-CoA + water + 2 H+ -> (R)-3-hydroxy-octanoyl-CoA  (peroxisome)

2305. 3-hydroxyacyl-CoA dehydrogenase (1.1.1.35|1.1.1.211)
   (R)-3-hydroxy-octanoyl-CoA + NAD(1-) -> 3-oxo-octanoyl-CoA + 3 H+ + NADH(2-)  (peroxisome)

2306. 3-ketoacyl-CoA thiolase (2.3.1.16)
   3-oxo-octanoyl-CoA + coenzyme A(4-) -> acetyl-CoA(4-) + hexanoyl-CoA(4-)  (peroxisome)

2307. (2.3.1.57)
   acetyl-CoA(4-) + spermidine(3+) -> N(1)-acetylspermidinium(2+) + coenzyme A(4-) + H+  (peroxisome)

2308. 3-ketoacyl-CoA thiolase (2.3.1.16)
   3-oxo-(5Z)-dodecenoyl-CoA + coenzyme A(4-) -> acetyl-CoA(4-) + (3Z)-decenoyl-CoA  (peroxisome)

2309. Delta3-Delta2-enoyl-CoA isomerase (5.3.3.8)
   (3Z)-decenoyl-CoA <-> (2E)-decenoyl-CoA  (peroxisome)

2310. enoyl-CoA hydratase (4.2.1.17|4.2.1.74)
   (2E)-decenoyl-CoA + water -> (R)-3-hydroxy-decanoyl-CoA  (peroxisome)

2311. 3-hydroxyacyl-CoA dehydrogenase (1.1.1.35|1.1.1.211)
   (R)-3-hydroxy-decanoyl-CoA + NAD(1-) -> 3-oxo-decanoyl-CoA + H+ + NADH(2-)  (peroxisome)

2312. 3-ketoacyl-CoA thiolase (2.3.1.16)
   3-oxo-decanoyl-CoA + coenzyme A(4-) -> acetyl-CoA(4-) + octanoyl-CoA(4-)  (peroxisome)

2313. Acetyl-CoA:carnitine O-acetyltransferase (2.3.1.7)
   acetyl-CoA(4-) + L-carnitine -> O-acetyl-L-carnitine + coenzyme A(4-)  (peroxisome)

2314. 3-ketoacyl-CoA thiolase (2.3.1.16)
   3-oxo-(9Z,12Z,15Z)-alpha-Linolenoyl-CoA + coenzyme A(4-) -> (7Z,10Z,13Z)-hexadecatrienoyl-CoA + acetyl-CoA(4-)  (peroxisome)

2315. acyl-CoA oxidase (1.3.3.6)
   (7Z,10Z,13Z)-hexadecatrienoyl-CoA + dioxygen -> (2E,7Z,10Z,13Z)-hexadecatetraenoyl-CoA + hydrogen peroxide + 2 H+  (peroxisome)

2316. enoyl-CoA hydratase (4.2.1.17|4.2.1.74)
   (2E,7Z,10Z,13Z)-hexadecatetraenoyl-CoA + water -> (R)-3-hydroxy-(7Z,10Z,13Z)-hexadecatrienoyl-CoA  (peroxisome)

2317. 3-hydroxyacyl-CoA dehydrogenase (1.1.1.35|1.1.1.211)
   (R)-3-hydroxy-(7Z,10Z,13Z)-hexadecatrienoyl-CoA + NAD(1-) -> 3-oxo-(7Z,10Z,13Z)-hexadecatrienoyl-CoA + H+ + NADH(2-)  (peroxisome)

2318. 3-ketoacyl-CoA thiolase (2.3.1.16)
   3-oxo-(7Z,10Z,13Z)-hexadecatrienoyl-CoA + coenzyme A(4-) -> (5Z,8Z,11Z)-tetradecatrienoyl-CoA + acetyl-CoA(4-)  (peroxisome)

2319. acyl-CoA oxidase (1.3.3.6)
   (5Z,8Z,11Z)-tetradecatrienoyl-CoA + dioxygen -> (2E,5Z,8Z,11Z)-tetradecatetraenoyl-CoA + hydrogen peroxide + 2 H+  (peroxisome)

2320. enoyl-CoA hydratase (4.2.1.17|4.2.1.74)
   (2E,5Z,8Z,11Z)-tetradecatetraenoyl-CoA + water -> (R)-3-hydroxy-(5Z,8Z,11Z)-tetradecatrienoyl-CoA  (peroxisome)

2321. 3-hydroxyacyl-CoA dehydrogenase (1.1.1.35|1.1.1.211)
   (R)-3-hydroxy-(5Z,8Z,11Z)-tetradecatrienoyl-CoA + NAD(1-) -> 3-oxo-(5Z,8Z,11Z)-tetradecatrienoyl-CoA + NADH(2-)  (peroxisome)

2322. 3-ketoacyl-CoA thiolase (2.3.1.16)
   3-oxo-(5Z,8Z,11Z)-tetradecatrienoyl-CoA + coenzyme A(4-) -> acetyl-CoA(4-) + (3Z,6Z,9Z)-dodecatrienoyl-CoA  (peroxisome)

2323. Delta3-Delta2-enoyl-CoA isomerase (5.3.3.8)
   (3Z,6Z,9Z)-dodecatrienoyl-CoA <-> (2E,6Z,9Z)-dodecatrienoyl-CoA  (peroxisome)

2324. enoyl-CoA hydratase (4.2.1.17|4.2.1.74)
   (2E,6Z,9Z)-dodecatrienoyl-CoA + water -> (R)-3-hydroxy-(6Z,9Z)-dodecadienoyl-CoA  (peroxisome)

2325. 3-hydroxyacyl-CoA dehydrogenase (1.1.1.35|1.1.1.211)
   (R)-3-hydroxy-(6Z,9Z)-dodecadienoyl-CoA + NAD(1-) + H+ -> 3-oxo-(6Z,9Z)-dodecadienoyl-CoA + NADH(2-)  (peroxisome)

2326. 3-ketoacyl-CoA thiolase (2.3.1.16)
   3-oxo-(6Z,9Z)-dodecadienoyl-CoA + coenzyme A(4-) -> acetyl-CoA(4-) + (4Z,7Z)-decadienoyl-CoA  (peroxisome)

2327. acyl-CoA oxidase (1.3.3.6)
   (4Z,7Z)-decadienoyl-CoA + dioxygen -> (2E,4Z,7Z)-decatrienoyl-CoA + hydrogen peroxide + 2 H+  (peroxisome)

2328. 2.4-dienoyl-CoA reductase (NADPH) (1.3.1.34)
   (2E,4Z,7Z)-decatrienoyl-CoA + NADPH(4-) + H+ -> (3E,7Z)-decadienoyl-CoA + NADP(3-)  (peroxisome)

2329. Delta3-Delta2-enoyl-CoA isomerase (5.3.3.8)
   (3E,7Z)-decadienoyl-CoA <-> (2E,7Z)-decadienoyl-CoA  (peroxisome)

2330. enoyl-CoA hydratase (4.2.1.17|4.2.1.74)
   (2E,7Z)-decadienoyl-CoA + water -> (R)-3-hydroxy-(7Z)-decenoyl-CoA  (peroxisome)

2331. 3-hydroxyacyl-CoA dehydrogenase (1.1.1.35|1.1.1.211)
   (R)-3-hydroxy-(7Z)-decenoyl-CoA + NAD(1-) -> 3-oxo-(7Z)-decenoyl-CoA + H+ + NADH(2-)  (peroxisome)

2332. 3-ketoacyl-CoA thiolase (2.3.1.16)
   3-oxo-(7Z)-decenoyl-CoA + coenzyme A(4-) -> acetyl-CoA(4-) + (5Z)-octenoyl-CoA + 2 H+  (peroxisome)

2333. acyl-CoA oxidase (1.3.3.6)
   (5Z)-octenoyl-CoA + dioxygen -> (2E,5Z)-octadienoyl-CoA + hydrogen peroxide  (peroxisome)

2334. enoyl-CoA hydratase (4.2.1.17|4.2.1.74)
   (2E,5Z)-octadienoyl-CoA + water + 2 H+ -> (R)-3-hydroxy-(5Z)-octenoyl-CoA  (peroxisome)

2335. 3-hydroxyacyl-CoA dehydrogenase (1.1.1.35|1.1.1.211)
   (R)-3-hydroxy-(5Z)-octenoyl-CoA + NAD(1-) -> 3-oxo-(5Z)-octenoyl-CoA + 3 H+ + NADH(2-)  (peroxisome)

2336. 3-ketoacyl-CoA thiolase (2.3.1.16)
   3-oxo-(5Z)-octenoyl-CoA + coenzyme A(4-) -> acetyl-CoA(4-) + (3Z)-hexenoyl-CoA  (peroxisome)

2337. Delta3-Delta2-enoyl-CoA isomerase (5.3.3.8)
   (3Z)-hexenoyl-CoA <-> (2E)-hexenoyl-CoA  (peroxisome)

2338. enoyl-CoA hydratase (4.2.1.17|4.2.1.74)
   (2E)-hexenoyl-CoA + water -> (R)-3-hydroxy-hexanoyl-CoA  (peroxisome)

2339. 3-hydroxyacyl-CoA dehydrogenase (1.1.1.35|1.1.1.211)
   (R)-3-hydroxy-hexanoyl-CoA + NAD(1-) -> 3-oxo-hexanoyl-CoA + H+ + NADH(2-)  (peroxisome)

2340. 3-ketoacyl-CoA thiolase (2.3.1.16)
   3-oxo-hexanoyl-CoA + coenzyme A(4-) -> acetyl-CoA(4-) + butyryl-CoA(4-)  (peroxisome)

2341. acetyl-CoA:acetyl-CoA C-acetyltransferase (2.3.1.9)
   2 acetyl-CoA(4-) <-> acetoacetyl-CoA(4-) + coenzyme A(4-)  (peroxisome)

2342. acetyl-CoA:acetoacetyl-CoA C-acetyltransferase (thioester-hydrolysing. carboxymethyl-forming) (2.3.3.10)
   acetoacetyl-CoA(4-) + acetyl-CoA(4-) + water -> coenzyme A(4-) + H+ + (S)-3-hydroxy-3-methylglutaryl-CoA  (peroxisome)

2343. (S)-3-Hydroxy-3-methylglutaryl-CoA hydrolase (3.1.2.5)
   (S)-3-hydroxy-3-methylglutaryl-CoA + water + H+ -> 3-hydroxy-3-methylglutarate + coenzyme A(4-)  (peroxisome)

2344. 3-ketoacyl-CoA thiolase (2.3.1.16)
   3-oxo-(8Z,11Z)-tetradecadienoyl-CoA + coenzyme A(4-) -> acetyl-CoA(4-) + (6Z,9Z)-dodecadienoyl-CoA + 2 H+  (peroxisome)

2345. acyl-CoA oxidase (1.3.3.6)
   (6Z,9Z)-dodecadienoyl-CoA + dioxygen + 2 H+ -> (2E,6Z,9Z)-dodecatrienoyl-CoA + hydrogen peroxide  (peroxisome)

2346. 3-ketoacyl-CoA thiolase (2.3.1.16)
   (R)-3-hydroxy-(2E,4Z,7Z,10Z)-hexadecatetraenoyl-CoA + coenzyme A(4-) <-> acetyl-CoA(4-) + (2E,4Z,8Z)-tetradecatrienoyl-CoA  (peroxisome)

2347. 2.4-dienoyl-CoA reductase (NADPH) (1.3.1.34)
   (2E,4Z,8Z)-tetradecatrienoyl-CoA + NADPH(4-) + H+ -> (3E,8Z)-tetradecadienoyl-CoA + NADP(3-)  (peroxisome)

2348. Delta3-Delta2-enoyl-CoA isomerase (5.3.3.8)
   (3E,8Z)-tetradecadienoyl-CoA <-> (2E,8Z)-tetradecadienoyl-CoA  (peroxisome)

2349. enoyl-CoA hydratase (4.2.1.17|4.2.1.74)
   (2E,8Z)-tetradecadienoyl-CoA + water -> (R)-3-hydroxy-(8Z)-tetradecenoyl-CoA  (peroxisome)

2350. 3-hydroxyacyl-CoA dehydrogenase (1.1.1.35|1.1.1.211)
   (R)-3-hydroxy-(8Z)-tetradecenoyl-CoA + NAD(1-) -> 3-oxo-(8Z)-tetradecenoyl-CoA + H+ + NADH(2-)  (peroxisome)

2351. 3-ketoacyl-CoA thiolase (2.3.1.16)
   3-oxo-(8Z)-tetradecenoyl-CoA + coenzyme A(4-) -> acetyl-CoA(4-) + (6Z)-dodecenoyl-CoA  (peroxisome)

2352. acyl-CoA oxidase (1.3.3.6)
   (6Z)-dodecenoyl-CoA + dioxygen + 2 H+ -> (2E,6Z)-dodecadienoyl-CoA + hydrogen peroxide  (peroxisome)

2353. enoyl-CoA hydratase (4.2.1.17|4.2.1.74)
   (2E,6Z)-dodecadienoyl-CoA + water -> (R)-3-hydroxy-(6Z)-dodecenoyl-CoA  (peroxisome)

2354. 3-hydroxyacyl-CoA dehydrogenase (1.1.1.35|1.1.1.211)
   (R)-3-hydroxy-(6Z)-dodecenoyl-CoA + NAD(1-) -> 3-oxo-(6Z)-dodecenoyl-CoA + H+ + NADH(2-)  (peroxisome)

2355. 3-ketoacyl-CoA thiolase (2.3.1.16)
   3-oxo-(6Z)-dodecenoyl-CoA + coenzyme A(4-) -> acetyl-CoA(4-) + (4Z)-decenoyl-CoA  (peroxisome)

2356. acyl-CoA oxidase (1.3.3.6)
   (4Z)-decenoyl-CoA + dioxygen -> (2E,4Z)-decadienoyl-CoA + hydrogen peroxide  (peroxisome)

2357. 2.4-dienoyl-CoA reductase (NADPH) (1.3.1.34)
   (2E,4Z)-decadienoyl-CoA + NADPH(4-) + H+ -> (3E)-decenoyl-CoA + NADP(3-)  (peroxisome)

2358. Delta3-Delta2-enoyl-CoA isomerase (5.3.3.8)
   (3E)-decenoyl-CoA <-> (2E)-decenoyl-CoA  (peroxisome)

2359. 3-hydroxyacyl-CoA dehydrogenase (1.1.1.35|1.1.1.211)
   (R)-3-hydroxy-tetracosanoyl-CoA + NADP(3-) -> 3-oxo-tetracosanoyl-CoA + H+ + NADPH(4-)  (peroxisome)

2360. 3-ketoacyl-CoA thiolase (2.3.1.16)
   3-oxo-tetracosanoyl-CoA + coenzyme A(4-) -> acetyl-CoA(4-) + behenoyl-CoA(4-)  (peroxisome)

2361. acyl-CoA oxidase (1.3.3.6)
   behenoyl-CoA(4-) + dioxygen -> (2E)-icosanoyl-CoA + hydrogen peroxide  (peroxisome)

2362. enoyl-CoA hydratase (4.2.1.17|4.2.1.74)
   (2E)-icosanoyl-CoA + water -> (R)-3-hydroxy-icosanoyl-CoA(4-)  (peroxisome)

2363. 3-hydroxyacyl-CoA dehydrogenase (1.1.1.35|1.1.1.211)
   (R)-3-hydroxy-icosanoyl-CoA(4-) + NADP(3-) -> 3-oxo-icosanoyl-CoA(4-) + H+ + NADPH(4-)  (peroxisome)

2364. 3-ketoacyl-CoA thiolase (2.3.1.16)
   3-oxo-icosanoyl-CoA(4-) + coenzyme A(4-) -> acetyl-CoA(4-) + stearoyl-CoA(4-)  (peroxisome)

2365. acyl-CoA oxidase (1.3.3.6)
   dioxygen + stearoyl-CoA(4-) -> hydrogen peroxide + (2E)-octadecenoyl-CoA  (peroxisome)

2366. enoyl-CoA hydratase (4.2.1.17|4.2.1.74)
   water + (2E)-octadecenoyl-CoA -> (R)-3-hydroxy-stearoyl-CoA  (peroxisome)

2367. 3-hydroxyacyl-CoA dehydrogenase (1.1.1.35|1.1.1.211)
   (R)-3-hydroxy-stearoyl-CoA + NAD(1-) -> 3-oxo-stearoyl-CoA + H+ + NADH(2-)  (peroxisome)

2368. 3-ketoacyl-CoA thiolase (2.3.1.16)
   3-oxo-stearoyl-CoA + coenzyme A(4-) -> acetyl-CoA(4-) + palmitoyl-CoA(4-)  (peroxisome)

2369. acyl-CoA oxidase (1.3.3.6)
   dioxygen + palmitoyl-CoA(4-) -> hydrogen peroxide + (2E)-hexadecenoyl-CoA  (peroxisome)

2370. enoyl-CoA hydratase (4.2.1.17|4.2.1.74)
   (2E)-hexadecenoyl-CoA + water -> (R)-3-hydroxy-palmitoyl-CoA  (peroxisome)

2371. 3-hydroxyacyl-CoA dehydrogenase (1.1.1.35|1.1.1.211)
   (R)-3-hydroxy-palmitoyl-CoA + NAD(1-) -> 3-oxo-palmitoyl-CoA + H+ + NADH(2-)  (peroxisome)

2372. 3-ketoacyl-CoA thiolase (2.3.1.16)
   3-oxo-palmitoyl-CoA + coenzyme A(4-) -> acetyl-CoA(4-) + myristoyl-CoA(4-)  (peroxisome)

2373. acyl-CoA oxidase (1.3.3.6)
   dioxygen + myristoyl-CoA(4-) -> hydrogen peroxide + (2E)-tetradecenoyl-CoA  (peroxisome)

2374. enoyl-CoA hydratase (4.2.1.17|4.2.1.74)
   water + (2E)-tetradecenoyl-CoA -> (S)-3-hydroxytetradecanoyl-CoA  (peroxisome)

2375. 3-hydroxyacyl-CoA dehydrogenase (1.1.1.35|1.1.1.211)
   (S)-3-hydroxytetradecanoyl-CoA + NAD(1-) -> 3-oxo-tetradecanoyl-CoA + H+ + NADH(2-)  (peroxisome)

2376. 3-ketoacyl-CoA thiolase (2.3.1.16)
   3-oxo-tetradecanoyl-CoA + coenzyme A(4-) + 2 H+ -> acetyl-CoA(4-) + dodecanoyl-CoA  (peroxisome)

2377. acyl-CoA oxidase (1.3.3.6)
   dodecanoyl-CoA + dioxygen -> (2E)-dodecenoyl-CoA + hydrogen peroxide + 2 H+  (peroxisome)

2378. enoyl-CoA hydratase (4.2.1.17|4.2.1.74)
   (2E)-dodecenoyl-CoA + water + 2 H+ -> (R)-3-hydroxy-lauroyl-CoA  (peroxisome)